KBase model GCF_001262015.1: Glycerophospholipid metabolism
Organism: Prevotella fusca JCM 17724
33 reactions and 7 genes.
The model file names no subsystems; reactions are grouped by the subsystem or pathway that their identifiers have in BiGG, VMH, KEGG or MetaCyc, so a group may be only a fragment of its pathway.

1. 1-tetradecanoyl-sn-glycerol 3-phosphate O-acyltransferase (n-C14:0), EC 2.3.1.51
   H+ + Myristoyl-ACP + 1-tetradecanoyl-sn-glycerol 3-phosphate → ACP + 1,2-ditetradecanoyl-sn-glycerol 3-phosphate  (cytosol)
   Genes: ADJ77_RS01480

2. CDP-diacylglycerol synthetase (n-C14:0), EC 2.7.7.41
   CTP + 1,2-ditetradecanoyl-sn-glycerol 3-phosphate ⇌ PPi + H+ + CDP-1,2-ditetradecanoylglycerol  (cytosol)
   Genes: ADJ77_RS00965

3. Phosphatidylserine syntase (n-C14:0), EC 2.7.8.8
   L-Serine + CDP-1,2-ditetradecanoylglycerol → CMP + 2 H+ + phosphatidylserine ditetradecanoyl  (cytosol)
   Genes: ADJ77_RS04150

4. Phosphatidylserine decarboxylase (n-C14:0), EC 4.1.1.65
   2 H+ + phosphatidylserine ditetradecanoyl ⇌ CO2 + phosphatidylethanolamine ditetradecanoyl  (cytosol)
   Genes: ADJ77_RS04155

5. sn-Glycerol-3-phosphate:NADP+ 2-oxidoreductase, EC 1.1.1.94
   NADP + Glycerol-3-phosphate ⇌ NADPH + H+ + Glycerone-phosphate  (cytosol)
   Genes: ADJ77_RS01255

6. sn-Glycerol-3-phosphate:NAD+ 2-oxidoreductase, EC 1.1.1.8, 1.1.1.94
   NAD + Glycerol-3-phosphate ⇌ NADH + H+ + Glycerone-phosphate  (cytosol)
   Genes: ADJ77_RS01255

7. sn-Glycerol-3-phosphate:(acceptor) 2-oxidoreductase, EC 1.1.5.3, 1.1.99.5
   FAD + H+ + Glycerol-3-phosphate ⇌ Glycerone-phosphate + FADH2  (cytosol)
   Genes: ADJ77_RS00165 or ADJ77_RS00170

8. 1-tetradecanoyl-sn-glycerol 3-phosphate O-acyltransferase (n-C12:0), EC 2.3.1.51
   H+ + Dodecanoyl-ACP + 1-dodecanoyl-sn-glycerol 3-phosphate → ACP + 1,2-didodecanoyl-sn-glycerol 3-phosphate  (cytosol)
   Genes: ADJ77_RS01480

9. CDP-diacylglycerol synthetase (n-C12:0), EC 2.7.7.41
   CTP + 1,2-didodecanoyl-sn-glycerol 3-phosphate ⇌ PPi + H+ + CDP-1,2-didodecanoylglycerol  (cytosol)
   Genes: ADJ77_RS00965

10. Phosphatidylserine syntase (n-C12:0), EC 2.7.8.8
   L-Serine + CDP-1,2-didodecanoylglycerol → CMP + 2 H+ + phosphatidylserine didodecanoyl  (cytosol)
   Genes: ADJ77_RS04150

11. Phosphatidylserine decarboxylase (n-C12:0), EC 4.1.1.65
   2 H+ + phosphatidylserine didodecanoyl ⇌ CO2 + phosphatidylethanolamine didodecanoyl  (cytosol)
   Genes: ADJ77_RS04155

12. 1-hexadecanoyl-sn-glycerol 3-phosphate O-acyltransferase (n-C16:0), EC 2.3.1.51
   H+ + Palmitoyl-ACP + 1-hexadecanoyl-sn-glycerol 3-phosphate → ACP + 1,2-dihexadecanoyl-sn-glycerol 3-phosphate  (cytosol)
   Genes: ADJ77_RS01480

13. CDP-diacylglycerol synthetase (n-C16:0), EC 2.7.7.41
   CTP + 1,2-dihexadecanoyl-sn-glycerol 3-phosphate ⇌ PPi + H+ + CDP-1,2-dihexadecanoylglycerol  (cytosol)
   Genes: ADJ77_RS00965

14. Phosphatidylserine syntase (n-C16:0), EC 2.7.8.8
   L-Serine + CDP-1,2-dihexadecanoylglycerol → CMP + 2 H+ + phosphatidylserine dihexadecanoyl  (cytosol)
   Genes: ADJ77_RS04150

15. Phosphatidylserine decarboxylase (n-C16:0), EC 4.1.1.65
   2 H+ + phosphatidylserine dihexadecanoyl ⇌ CO2 + phosphatidylethanolamine dihexadecanoyl  (cytosol)
   Genes: ADJ77_RS04155

16. 1-tetradec-7-enoyl-sn-glycerol 3-phosphate O-acyltransferase (n-C14:1), EC 2.3.1.51
   H+ + Tetradecenoyl-ACP + 1-tetradec-7-enoyl-sn-glycerol 3-phosphate → ACP + 1,2-ditetradec-7-enoyl-sn-glycerol 3-phosphate  (cytosol)
   Genes: ADJ77_RS01480

17. CDP-diacylglycerol synthetase (n-C14:1), EC 2.7.7.41
   CTP + 1,2-ditetradec-7-enoyl-sn-glycerol 3-phosphate ⇌ PPi + H+ + CDP-1,2-ditetradec-7-enoylglycerol  (cytosol)
   Genes: ADJ77_RS00965

18. Phosphatidylserine syntase (n-C14:1), EC 2.7.8.8
   L-Serine + CDP-1,2-ditetradec-7-enoylglycerol → CMP + 2 H+ + phosphatidylserine ditetradec-7-enoyl  (cytosol)
   Genes: ADJ77_RS04150

19. Phosphatidylserine decarboxylase (n-C14:1), EC 4.1.1.65
   2 H+ + phosphatidylserine ditetradec-7-enoyl ⇌ CO2 + phosphatidylethanolamine ditetradec-7-enoyl  (cytosol)
   Genes: ADJ77_RS04155

20. 1-octadec-7-enoyl-sn-glycerol 3-phosphate O-acyltransferase (n-C18:1), EC 2.3.1.51
   H+ + Octadecenoyl-ACP + 1-octadec-11-enoyl-sn-glycerol 3-phosphate → ACP + 1,2-dioctadec-11-enoyl-sn-glycerol 3-phosphate  (cytosol)
   Genes: ADJ77_RS01480

21. CDP-diacylglycerol synthetase (n-C18:1), EC 2.7.7.41
   CTP + 1,2-dioctadec-11-enoyl-sn-glycerol 3-phosphate ⇌ PPi + H+ + CDP-1,2-dioctadec-11-enoylglycerol  (cytosol)
   Genes: ADJ77_RS00965

22. Phosphatidylserine syntase (n-C18:1), EC 2.7.8.8
   L-Serine + CDP-1,2-dioctadec-11-enoylglycerol → CMP + 2 H+ + phosphatidylserine dioctadec-11-enoyl  (cytosol)
   Genes: ADJ77_RS04150

23. Phosphatidylserine decarboxylase (n-C18:1), EC 4.1.1.65
   2 H+ + phosphatidylserine dioctadec-11-enoyl ⇌ CO2 + phosphatidylethanolamine dioctadec-11-enoyl  (cytosol)
   Genes: ADJ77_RS04155

24. 1-octadecanoyl-sn-glycerol 3-phosphate O-acyltransferase (n-C18:0), EC 2.3.1.51
   2 H+ + Octadecanoyl-ACP + 1-octadecanoyl-sn-glycerol 3-phosphate → ACP + 1,2-dioctadecanoyl-sn-glycerol 3-phosphate  (cytosol)
   Genes: ADJ77_RS01480

25. CDP-diacylglycerol synthetase (n-C18:0), EC 2.7.7.41
   CTP + 1,2-dioctadecanoyl-sn-glycerol 3-phosphate ⇌ PPi + H+ + CDP-1,2-dioctadecanoylglycerol  (cytosol)
   Genes: ADJ77_RS00965

26. Phosphatidylserine syntase (n-C18:0), EC 2.7.8.8
   L-Serine + CDP-1,2-dioctadecanoylglycerol → CMP + 2 H+ + phosphatidylserine dioctadecanoyl  (cytosol)
   Genes: ADJ77_RS04150

27. Phosphatidylserine decarboxylase (n-C18:0), EC 4.1.1.65
   2 H+ + phosphatidylserine dioctadecanoyl ⇌ CO2 + phosphatidylethanolamine dioctadecanoyl  (cytosol)
   Genes: ADJ77_RS04155

28. cardiolipin hydrolase (periplasm, n-C18:0)
   1,2-dioctadecanoyl-sn-glycerol 3-phosphate + Phosphatidylglycerol dioctadecanoyl → H2O + cardiolipin tetraoctadecanoyl  (cytosol)

29. cardiolipin synthase (periplasmic, n-C18:0)
   Glycerol + cardiolipin tetraoctadecanoyl → 2 Phosphatidylglycerol dioctadecanoyl  (cytosol)

30. 1-hexadec-7-enoyl-sn-glycerol 3-phosphate O-acyltransferase (n-C16:1), EC 2.3.1.51
   H+ + Hexadecenoyl-ACP + 1-hexadec-9-enoyl-sn-glycerol 3-phosphate → ACP + 1,2-dihexadec-9-enoyl-sn-glycerol 3-phosphate  (cytosol)
   Genes: ADJ77_RS01480

31. CDP-diacylglycerol synthetase (n-C16:1), EC 2.7.7.41
   CTP + 1,2-dihexadec-9-enoyl-sn-glycerol 3-phosphate ⇌ PPi + H+ + CDP-1,2-dihexadec-9-enoylglycerol  (cytosol)
   Genes: ADJ77_RS00965

32. Phosphatidylserine syntase (n-C16:1), EC 2.7.8.8
   L-Serine + CDP-1,2-dihexadec-9-enoylglycerol → CMP + 2 H+ + phosphatidylserine dihexadec-9-enoyl  (cytosol)
   Genes: ADJ77_RS04150

33. Phosphatidylserine decarboxylase (n-C16:1), EC 4.1.1.65
   2 H+ + phosphatidylserine dihexadec-9-enoyl ⇌ CO2 + phosphatidylethanolamine dihexadec-9enoyl  (cytosol)
   Genes: ADJ77_RS04155